One subsystem of Lactobacillus reuteri strain P43 (Tjmoutinho/Lactobacillus), a genome-scale metabolic model of Limosilactobacillus reuteri: 58 reactions and 46 genes.
The model file names no subsystems; reactions are grouped by the subsystem or pathway that their identifiers have in BiGG, VMH, KEGG or MetaCyc, so a group may be only a fragment of its pathway.

1. ATP phosphohydrolase (protein-secreting), EC 3.6.1.15, 3.6.1.3, 3.6.1.5
   H2O + ATP → ADP + Phosphate + H+  (cytosol)
   Genes: 1598_._179_._peg_._1403 or 1598_._179_._peg_._713

2. guanosine-3',5'-bis(diphosphate) 3'-diphosphohydrolase, EC 3.1.7.2
   H2O + Guanosine 3',5'-bis(diphosphate) → PPi + GDP  (cytosol)
   Genes: 1598_._179_._peg_._191

3. ATP:AMP phosphotransferase, EC 2.7.4.3
   ATP + AMP + H+ ⇌ 2 ADP  (cytosol)
   Genes: 1598_._179_._peg_._1502

4. 2'-Deoxyguanosine 5'-triphosphate:oxydized-thioredoxin 2'-oxidoreductase, EC 1.17.4.2
   GTP + trdrd ⇌ H2O + dGTP + trdox  (cytosol)
   Genes: 1598_._179_._peg_._1756

5. ATP:dGDP phosphotransferase, EC 2.7.4.6
   ATP + dGDP ⇌ ADP + dGTP  (cytosol)
   Genes: 1598_._179_._peg_._1402

6. 2'-Deoxyadenosine 5'-triphosphate:oxydized-thioredoxin 2'-oxidoreductase, EC 1.17.4.2
   ATP + trdrd ⇌ H2O + dATP + trdox  (cytosol)
   Genes: 1598_._179_._peg_._1756

7. ATP:dADP phosphotransferase, EC 2.7.4.6
   ATP + dADP ⇌ ADP + dATP  (cytosol)
   Genes: 1598_._179_._peg_._1402

8. 5-phosphoribosylamine:diphosphate phospho-alpha-D-ribosyltransferase (glutamate-amidating), EC 2.4.2.14
   H2O + L-Glutamine + PRPP → PPi + L-Glutamate + H+ + 5-Phosphoribosylamine  (cytosol)
   Genes: 1598_._179_._peg_._343

9. 5-Phospho-D-ribosylamine:glycine ligase (ADP-forming), EC 6.3.4.13
   ATP + Glycine + 5-Phosphoribosylamine → ADP + Phosphate + H+ + GAR  (cytosol)
   Genes: 1598_._179_._peg_._347

10. 10-Formyltetrahydrofolate:5'-phosphoribosylglycinamide formyltransferase, EC 2.1.2.2
   10-Formyltetrahydrofolate + GAR ⇌ H+ + Tetrahydrofolate + N-Formyl-GAR  (cytosol)
   Genes: 1598_._179_._peg_._345 or 1598_._179_._peg_._345

11. 10-Formyltetrahydrofolate:5'-phosphoribosyl-5-amino-4-imidazolecarboxamide formyltransferase, EC 2.1.2.3
   10-Formyltetrahydrofolate + AICAR ⇌ Tetrahydrofolate + FAICAR  (cytosol)
   Genes: 1598_._179_._peg_._346 and 1598_._179_._peg_._346

12. IMP 1,2-hydrolase (decyclizing), EC 2.1.2.3, 3.5.4.10
   H2O + IMP ⇌ FAICAR  (cytosol)
   Genes: 1598_._179_._peg_._346 and 1598_._179_._peg_._346

13. 5'-Phosphoribosylformylglycinamide:L-glutamine amido-ligase (ADP-forming), EC 6.3.5.3
   H2O + ATP + L-Glutamine + N-Formyl-GAR → ADP + Phosphate + L-Glutamate + H+ + 5'-Phosphoribosylformylglycinamidine  (cytosol)
   Genes: 1598_._179_._peg_._340 and 1598_._179_._peg_._341 and 1598_._179_._peg_._342

14. 2-(Formamido)-N1-(5-phosphoribosyl)acetamidine cyclo-ligase (ADP-forming), EC 6.3.3.1
   ATP + 5'-Phosphoribosylformylglycinamidine ⇌ ADP + Phosphate + H+ + AIR  (cytosol)
   Genes: 1598_._179_._peg_._344 or 1598_._179_._peg_._344

15. ATP:GDP phosphotransferase, EC 2.7.4.6
   ATP + GDP ⇌ ADP + GTP  (cytosol)
   Genes: 1598_._179_._peg_._1402

16. Adenosine 5'-monophosphate phosphohydrolase, EC 3.1.3.5
   H2O + AMP → Phosphate + Adenosine  (cytosol)
   Genes: 1598_._179_._peg_._1817

17. Adenosine ribohydrolase, EC 3.2.2.1, 3.2.2.7, 3.2.2.8
   H2O + Adenosine ⇌ D-Ribose + Adenine  (cytosol)
   Genes: 1598_._179_._peg_._754

18. Xanthosine ribohydrolase, EC 3.2.2.1, 3.2.2.8
   H2O + Xanthosine ⇌ D-Ribose + XAN  (cytosol)
   Genes: 1598_._179_._peg_._754

19. Inosine ribohydrolase, EC 3.2.2.1, 3.2.2.2, 3.2.2.8
   H2O + Inosine ⇌ D-Ribose + HYXN  (cytosol)
   Genes: 1598_._179_._peg_._754

20. Guanosine ribohydrolase, EC 3.2.2.1, 3.2.2.8
   H2O + Guanosine ⇌ D-Ribose + Guanine  (cytosol)
   Genes: 1598_._179_._peg_._754

21. guanosine:phosphate alpha-D-ribosyltransferase, EC 2.4.2.1, 2.4.2.15
   Phosphate + Guanosine ⇌ Guanine + Ribose 1-phosphate  (cytosol)
   Genes: 1598_._179_._peg_._316

22. GMP:diphosphate 5-phospho-alpha-D-ribosyltransferase, EC 2.4.2.22, 2.4.2.7, 2.4.2.8
   PRPP + Guanine → PPi + H+ + GMP  (cytosol)
   Genes: 1598_._179_._peg_._1232 or 1598_._179_._peg_._1339

23. inosine-5'-phosphate:NADP+ oxidoreductase (aminating), EC 1.6.6.8, 1.7.1.7
   NADPH + 2 H+ + GMP → NADP + NH3 + IMP  (cytosol)
   Genes: 1598_._179_._peg_._871

24. IMP:L-aspartate ligase (GDP-forming), EC 6.3.4.4
   GTP + L-Aspartate + IMP → Phosphate + GDP + 2 H+ + Adenylosuccinate  (cytosol)
   Genes: 1598_._179_._peg_._872

25. N6-(1,2-dicarboxyethyl)AMP AMP-lyase (fumarate-forming), EC 4.3.2.2
   Adenylosuccinate ⇌ AMP + Fumarate  (cytosol)
   Genes: 1598_._179_._peg_._338 or 1598_._179_._peg_._338

26. 1-(5'-Phosphoribosyl)-5-amino-4-(N-succinocarboxamide)-imidazole AMP-lyase, EC 4.3.2.2
   SAICAR ⇌ H+ + Fumarate + AICAR  (cytosol)
   Genes: 1598_._179_._peg_._338 or 1598_._179_._peg_._338

27. Inosine 5'-monophosphate phosphohydrolase, EC 3.1.3.5, 3.1.3.99
   H2O + IMP → Phosphate + Inosine  (cytosol)
   Genes: 1598_._179_._peg_._1817

28. inosine:phosphate alpha-D-ribosyltransferase, EC 2.4.2.1, 2.4.2.15
   Phosphate + Inosine ⇌ HYXN + Ribose 1-phosphate  (cytosol)
   Genes: 1598_._179_._peg_._316

29. IMP:diphosphate phospho-D-ribosyltransferase, EC 2.4.2.8
   PRPP + HYXN → PPi + H+ + IMP  (cytosol)
   Genes: 1598_._179_._peg_._1232 or 1598_._179_._peg_._1339

30. IMP:NAD+ oxidoreductase, EC 1.1.1.205
   H2O + NAD + IMP ⇌ NADH + H+ + XMP  (cytosol)
   Genes: 1598_._179_._peg_._318

31. Xanthosine 5'-phosphate phosphohydrolase, EC 3.1.3.5
   H2O + XMP → Phosphate + Xanthosine  (cytosol)
   Genes: 1598_._179_._peg_._1817

32. Xanthosine:orthophosphate ribosyltransferase, EC 2.4.2.-, 2.4.2.1
   Phosphate + Xanthosine ⇌ XAN + Ribose 1-phosphate  (cytosol)
   Genes: 1598_._179_._peg_._316

33. XMP:pyrophosphate phosphoribosyltransferase, EC 2.4.2.22, 2.4.2.8
   PRPP + XAN → PPi + H+ + XMP  (cytosol)
   Genes: (1598_._179_._peg_._1232 or 1598_._179_._peg_._1339) or 1598_._179_._peg_._1487

34. Adenosine:phosphate alpha-D-ribosyltransferase, EC 2.4.2.1
   Phosphate + Adenosine ⇌ Adenine + Ribose 1-phosphate  (cytosol)
   Genes: 1598_._179_._peg_._316

35. AMP:diphosphate phospho-D-ribosyltransferase, EC 2.4.2.7, 2.4.2.8
   PRPP + Adenine → PPi + AMP + H+  (cytosol)
   Genes: 1598_._179_._peg_._291

36. Deoxyadenosine:orthophosphate ribosyltransferase, EC 2.4.2.1
   Phosphate + Deoxyadenosine ⇌ Adenine + deoxyribose-1-phosphate  (cytosol)
   Genes: 1598_._179_._peg_._316

37. Deoxyguanosine:orthophosphate ribosyltransferase, EC 2.4.2.1, 2.4.2.4
   Phosphate + Deoxyguanosine ⇌ Guanine + deoxyribose-1-phosphate  (cytosol)
   Genes: 1598_._179_._peg_._316

38. Deoxyinosine:orthophosphate ribosyltransferase, EC 2.4.2.1, 2.4.2.4
   Phosphate + Deoxyinosine ⇌ HYXN + deoxyribose-1-phosphate  (cytosol)
   Genes: 1598_._179_._peg_._316

39. urate-3-ribonucleoside:phosphate D-ribosyltransferase, EC 2.4.2.16
   Phosphate + Urate-3-ribonucleoside ⇌ Urate + Ribose 1-phosphate  (cytosol)
   Genes: 1598_._179_._peg_._315

40. Guanosine 5'-monophosphate phosphohydrolase, EC 3.1.3.5
   H2O + GMP → Phosphate + Guanosine  (cytosol)
   Genes: 1598_._179_._peg_._1817

41. ATP:GMP phosphotransferase, EC 2.7.4.8
   ATP + H+ + GMP ⇌ ADP + GDP  (cytosol)
   Genes: (1598_._179_._peg_._1051 or 1598_._179_._peg_._727) or (1598_._179_._peg_._1051 or 1598_._179_._peg_._727)

42. ATP:adenosine 5'-phosphotransferase, EC 2.7.1.20, 2.7.1.74
   ATP + Adenosine ⇌ ADP + AMP + H+  (cytosol)
   Genes: 1598_._179_._peg_._1708

43. 1-(5-Phosphoribosyl)-5-amino-4-carboxyimidazole:L-aspartate ligase (ADP-forming), EC 6.3.2.6
   ATP + L-Aspartate + 5'-Phosphoribosyl-4-carboxy-5-aminoimidazole → ADP + Phosphate + H+ + SAICAR  (cytosol)
   Genes: 1598_._179_._peg_._339 or 1598_._179_._peg_._344

44. ATP:IDP phosphotransferase, EC 2.7.4.6
   ATP + IDP ⇌ ADP + ITP  (cytosol)
   Genes: 1598_._179_._peg_._1402

45. ADPribose ribophosphohydrolase, EC 3.6.1.-, 3.6.1.13, 3.6.1.21
   H2O + ADPribose → AMP + 2 H+ + ribose-5-phosphate  (cytosol)
   Genes: 1598_._179_._peg_._130 or 1598_._179_._peg_._812

46. 2'-Deoxyadenosine 5'-diphosphate:oxidized-thioredoxin 2'-oxidoreductase, EC 1.17.4.1
   ADP + trdrd → H2O + dADP + trdox  (cytosol)
   Genes: 1598_._179_._peg_._1877 and 1598_._179_._peg_._953 and 1598_._179_._peg_._954

47. ATP:dAMP phosphotransferase, EC 2.7.4.11, 2.7.4.3
   ATP + H+ + dAMP ⇌ ADP + dADP  (cytosol)
   Genes: 1598_._179_._peg_._1502

48. ATP:GTP 3'-diphosphotransferase, EC 2.7.6.5
   ATP + GTP ⇌ AMP + 2 H+ + Guanosine 5'-triphosphate,3'-diphosphate  (cytosol)
   Genes: 1598_._179_._peg_._191 or (1598_._179_._peg_._1325 or 1598_._179_._peg_._2037)

49. Urea amidohydrolase, EC 3.5.1.5
   H2O + 2 H+ + Urea → CO2 + 2 NH3  (cytosol)
   Genes: (1598_._179_._peg_._666 and 1598_._179_._peg_._667 and 1598_._179_._peg_._668) or (1598_._179_._peg_._663 and 1598_._179_._peg_._664)

50. 2'-Deoxyguanosine 5'-diphosphate:oxidized-thioredoxin 2'-oxidoreductase, EC 1.17.4.1
   GDP + trdrd → H2O + dGDP + trdox  (cytosol)
   Genes: 1598_._179_._peg_._1877 and 1598_._179_._peg_._953 and 1598_._179_._peg_._954

51. ATP:(d)GMP phosphotransferase, EC 2.7.4.12, 2.7.4.8
   ATP + H+ + dGMP ⇌ ADP + dGDP  (cytosol)
   Genes: (1598_._179_._peg_._1051 or 1598_._179_._peg_._727) or (1598_._179_._peg_._1051 or 1598_._179_._peg_._727)

52. ATP:carbamate phosphotransferase, EC 2.7.2.2
   ATP + CO2 + NH3 ⇌ ADP + 2 H+ + Carbamoylphosphate  (cytosol)
   Genes: 1598_._179_._peg_._409

53. 5-Hydroxyisourate amidohydrolase, EC 3.5.2.17
   H2O + 5-Hydroxyisourate → H+ + 5-Hydroxy-2-oxo-4-ureido-2,5-dihydro-1H-imidazole-5-carboxylate  (cytosol)
   Genes: 1598_._179_._peg_._325

54. rxn04457
   5-Hydroxy-2-oxo-4-ureido-2,5-dihydro-1H-imidazole-5-carboxylate → CO2 + (R)-Allantoin  (cytosol)

55. 2'-Deoxyguanosine 5'-monophosphate phosphohydrolase, EC 3.1.3.5
   H2O + dGMP → Phosphate + Deoxyguanosine  (cytosol)
   Genes: 1598_._179_._peg_._1817

56. ATP:deoxyguanosine 5'-phosphotransferase, EC 2.7.1.113
   ATP + Deoxyguanosine ⇌ ADP + H+ + dGMP  (cytosol)
   Genes: ((1598_._179_._peg_._1469 or 1598_._179_._peg_._1538) and (1598_._179_._peg_._1469 or 1598_._179_._peg_._1538)) or (1598_._179_._peg_._1469 or 1598_._179_._peg_._1538)

57. ATP:deoxyadenosine 5'-phosphotransferase, EC 2.7.1.76
   ATP + Deoxyadenosine ⇌ ADP + H+ + dAMP  (cytosol)
   Genes: (1598_._179_._peg_._1469 or 1598_._179_._peg_._1538) and (1598_._179_._peg_._1469 or 1598_._179_._peg_._1538)

58. 2'-Deoxyadenosine 5'-monophosphate phosphohydrolase, EC 3.1.3.5
   H2O + dAMP → Phosphate + Deoxyadenosine  (cytosol)
   Genes: 1598_._179_._peg_._1817

Genes: 1598_._179_._peg_._1232, 1598_._179_._peg_._1339, 1598_._179_._peg_._1403, 1598_._179_._peg_._713, 1598_._179_._peg_._316, 1598_._179_._peg_._338, 1598_._179_._peg_._191, 1598_._179_._peg_._871, 1598_._179_._peg_._1502, 1598_._179_._peg_._1817, 1598_._179_._peg_._1756, 1598_._179_._peg_._1469, 1598_._179_._peg_._1538, 1598_._179_._peg_._754, 1598_._179_._peg_._291, 1598_._179_._peg_._343, 1598_._179_._peg_._1402, 1598_._179_._peg_._872, 1598_._179_._peg_._1051, 1598_._179_._peg_._727, 1598_._179_._peg_._339, 1598_._179_._peg_._344, 1598_._179_._peg_._1487, 1598_._179_._peg_._346, 1598_._179_._peg_._130, 1598_._179_._peg_._812, 1598_._179_._peg_._347, 1598_._179_._peg_._315, 1598_._179_._peg_._1877, 1598_._179_._peg_._953, 1598_._179_._peg_._954, 1598_._179_._peg_._1325, 1598_._179_._peg_._2037, 1598_._179_._peg_._666, 1598_._179_._peg_._667, 1598_._179_._peg_._668, 1598_._179_._peg_._663, 1598_._179_._peg_._664, 1598_._179_._peg_._318, 1598_._179_._peg_._340, 1598_._179_._peg_._341, 1598_._179_._peg_._342, 1598_._179_._peg_._1708, 1598_._179_._peg_._409, 1598_._179_._peg_._325, 1598_._179_._peg_._345

Subsystem: Purine metabolism